Transport in Homo sapiens (part 27 of 42)
Subsystem of ecHuman-isozyme (HanhanXioyoge/ECOMAP), a genome-scale metabolic model of Homo sapiens. It holds 8982 reactions and 651 genes.
The model file names no subsystems; reactions are grouped by the subsystem or pathway that their identifiers have in BiGG, VMH, KEGG or MetaCyc, so a group may be only a fragment of its pathway.

6000. MAR00391
   10,13,16,19-docosatetraenoic acid [cytosol] + ATP [cytosol] + H2O [cytosol] → 10,13,16,19-docosatetraenoic acid [extracellular] + ADP [cytosol] + H+ [cytosol] + Pi [cytosol]
   Genes: ABCA1

6001. MAR00388
   10,13,16,19-docosatetraenoic acid [extracellular] → 10,13,16,19-docosatetraenoic acid [cytosol]
   Genes: SLC27A6 or FABP3 or SLC27A1 or CD36 or SLC27A3 or FABP2 or FABP1 or FABP7 or FABP5 or SLC27A4 or FABP6 or FABP4 or FABP12 or FABP9

6002. MAR09754
   10,13,16-docosatriynoic acid [lysosome] → 10,13,16-docosatriynoic acid [cytosol]

6003. MAR00439
   10,13,16-docosatriynoic acid [cytosol] + ATP [cytosol] + H2O [cytosol] → 10,13,16-docosatriynoic acid [extracellular] + ADP [cytosol] + H+ [cytosol] + Pi [cytosol]
   Genes: ABCA1

6004. MAR00436
   10,13,16-docosatriynoic acid [extracellular] → 10,13,16-docosatriynoic acid [cytosol]
   Genes: SLC27A6 or FABP3 or SLC27A1 or CD36 or SLC27A3 or FABP2 or FABP1 or FABP7 or FABP5 or SLC27A4 or FABP6 or FABP4 or FABP12 or FABP9

6005. MAR09755
   12,15,18,21-tetracosatetraenoic acid [lysosome] → 12,15,18,21-tetracosatetraenoic acid [cytosol]

6006. MAR00395
   12,15,18,21-tetracosatetraenoic acid [cytosol] + ATP [cytosol] + H2O [cytosol] → 12,15,18,21-tetracosatetraenoic acid [extracellular] + ADP [cytosol] + H+ [cytosol] + Pi [cytosol]
   Genes: ABCA1

6007. MAR00392
   12,15,18,21-tetracosatetraenoic acid [extracellular] → 12,15,18,21-tetracosatetraenoic acid [cytosol]
   Genes: SLC27A6 or FABP3 or SLC27A1 or CD36 or SLC27A3 or FABP2 or FABP1 or FABP7 or FABP5 or SLC27A4 or FABP6 or FABP4 or FABP12 or FABP9

6008. MAR09756
   13,16,19-docosatrienoic acid [lysosome] → 13,16,19-docosatrienoic acid [cytosol]

6009. MAR00387
   13,16,19-docosatrienoic acid [cytosol] + ATP [cytosol] + H2O [cytosol] → 13,16,19-docosatrienoic acid [extracellular] + ADP [cytosol] + H+ [cytosol] + Pi [cytosol]
   Genes: ABCA1

6010. MAR00384
   13,16,19-docosatrienoic acid [extracellular] → 13,16,19-docosatrienoic acid [cytosol]
   Genes: SLC27A6 or FABP3 or SLC27A1 or CD36 or SLC27A3 or FABP2 or FABP1 or FABP7 or FABP5 or SLC27A4 or FABP6 or FABP4 or FABP12 or FABP9

6011. MAR09757
   7-palmitoleic acid [lysosome] → 7-palmitoleic acid [cytosol]

6012. MAR00235
   7-palmitoleic acid [cytosol] + ATP [cytosol] + H2O [cytosol] → 7-palmitoleic acid [extracellular] + ADP [cytosol] + H+ [cytosol] + Pi [cytosol]
   Genes: ABCA1

6013. MAR00232
   7-palmitoleic acid [extracellular] → 7-palmitoleic acid [cytosol]
   Genes: SLC27A6 or FABP3 or SLC27A1 or CD36 or SLC27A3 or FABP2 or FABP1 or FABP7 or FABP5 or SLC27A4 or FABP6 or FABP4 or FABP12 or FABP9

6014. MAR09758
   8,11-eicosadienoic acid [lysosome] → 8,11-eicosadienoic acid [cytosol]

6015. MAR00303
   8,11-eicosadienoic acid [cytosol] + ATP [cytosol] + H2O [cytosol] → 8,11-eicosadienoic acid [extracellular] + ADP [cytosol] + H+ [cytosol] + Pi [cytosol]
   Genes: ABCA1

6016. MAR00300
   8,11-eicosadienoic acid [extracellular] → 8,11-eicosadienoic acid [cytosol]
   Genes: SLC27A6 or FABP3 or SLC27A1 or CD36 or SLC27A3 or FABP2 or FABP1 or FABP7 or FABP5 or SLC27A4 or FABP6 or FABP4 or FABP12 or FABP9

6017. MAR09759
   9-eicosenoic acid [lysosome] → 9-eicosenoic acid [cytosol]

6018. MAR00299
   9-eicosenoic acid [cytosol] + ATP [cytosol] + H2O [cytosol] → 9-eicosenoic acid [extracellular] + ADP [cytosol] + H+ [cytosol] + Pi [cytosol]
   Genes: ABCA1

6019. MAR00296
   9-eicosenoic acid [extracellular] → 9-eicosenoic acid [cytosol]
   Genes: SLC27A6 or FABP3 or SLC27A1 or CD36 or SLC27A3 or FABP2 or FABP1 or FABP7 or FABP5 or SLC27A4 or FABP6 or FABP4 or FABP12 or FABP9

6020. MAR09760
   9-heptadecylenic acid [lysosome] → 9-heptadecylenic acid [cytosol]

6021. MAR00247
   9-heptadecylenic acid [cytosol] + ATP [cytosol] + H2O [cytosol] → 9-heptadecylenic acid [extracellular] + ADP [cytosol] + H+ [cytosol] + Pi [cytosol]
   Genes: ABCA1

6022. MAR00244
   9-heptadecylenic acid [extracellular] → 9-heptadecylenic acid [cytosol]
   Genes: SLC27A6 or FABP3 or SLC27A1 or CD36 or SLC27A3 or FABP2 or FABP1 or FABP7 or FABP5 or SLC27A4 or FABP6 or FABP4 or FABP12 or FABP9

6023. MAR09761
   adrenic acid [lysosome] → adrenic acid [cytosol]

6024. MAR00415
   adrenic acid [cytosol] + ATP [cytosol] + H2O [cytosol] → ADP [cytosol] + adrenic acid [extracellular] + H+ [cytosol] + Pi [cytosol]
   Genes: ABCA1

6025. MAR00412
   adrenic acid [extracellular] → adrenic acid [cytosol]
   Genes: SLC27A6 or FABP3 or SLC27A1 or CD36 or SLC27A3 or FABP2 or FABP1 or FABP7 or FABP5 or SLC27A4 or FABP6 or FABP4 or FABP12 or FABP9

6026. MAR08944_EXP_1, EC 6.2.1.-
   adrenic acid [extracellular] + Na+ [extracellular] → adrenic acid [cytosol] + Na+ [cytosol]
   Genes: SLC27A6

6027. MAR08944_EXP_2, EC 6.2.1.-
   adrenic acid [extracellular] + Na+ [extracellular] → adrenic acid [cytosol] + Na+ [cytosol]
   Genes: SLC27A1

6028. MAR08944_EXP_3, EC 6.2.1.-
   adrenic acid [extracellular] + Na+ [extracellular] → adrenic acid [cytosol] + Na+ [cytosol]
   Genes: SLC27A3

6029. MAR08944_EXP_4, EC 6.2.1.-
   adrenic acid [extracellular] + Na+ [extracellular] → adrenic acid [cytosol] + Na+ [cytosol]
   Genes: SLC27A4

6030. MAR09762
   arachidonate [lysosome] → arachidonate [cytosol]

6031. MAR09763
   behenic acid [lysosome] → behenic acid [cytosol]

6032. MAR00317
   ATP [cytosol] + behenic acid [cytosol] + H2O [cytosol] → ADP [cytosol] + behenic acid [extracellular] + H+ [cytosol] + Pi [cytosol]
   Genes: ABCA1

6033. MAR00312
   behenic acid [extracellular] → behenic acid [cytosol]
   Genes: SLC27A6 or FABP3 or SLC27A1 or CD36 or SLC27A3 or FABP2 or FABP1 or FABP7 or FABP5 or SLC27A4 or FABP6 or FABP4 or FABP12 or FABP9

6034. Transport of Docosanoic Acid by Diffusion (MAR04807)
   behenic acid [cytosol] ⇌ behenic acid [endoplasmic reticulum]

6035. MAR09764
   cerotic acid [lysosome] → cerotic acid [cytosol]

6036. MAR00343
   ATP [cytosol] + cerotic acid [cytosol] + H2O [cytosol] → ADP [cytosol] + cerotic acid [extracellular] + H+ [cytosol] + Pi [cytosol]
   Genes: ABCA1

6037. MAR00340
   cerotic acid [extracellular] → cerotic acid [cytosol]
   Genes: SLC27A6 or FABP3 or SLC27A1 or CD36 or SLC27A3 or FABP2 or FABP1 or FABP7 or FABP5 or SLC27A4 or FABP6 or FABP4 or FABP12 or FABP9

6038. MAR09765
   cis-cetoleic acid [lysosome] → cis-cetoleic acid [cytosol]

6039. MAR00325
   ATP [cytosol] + cis-cetoleic acid [cytosol] + H2O [cytosol] → ADP [cytosol] + cis-cetoleic acid [extracellular] + H+ [cytosol] + Pi [cytosol]
   Genes: ABCA1

6040. MAR00322
   cis-cetoleic acid [extracellular] → cis-cetoleic acid [cytosol]
   Genes: SLC27A6 or FABP3 or SLC27A1 or CD36 or SLC27A3 or FABP2 or FABP1 or FABP7 or FABP5 or SLC27A4 or FABP6 or FABP4 or FABP12 or FABP9

6041. MAR09766
   cis-erucic acid [lysosome] → cis-erucic acid [cytosol]

6042. MAR00321
   ATP [cytosol] + cis-erucic acid [cytosol] + H2O [cytosol] → ADP [cytosol] + cis-erucic acid [extracellular] + H+ [cytosol] + Pi [cytosol]
   Genes: ABCA1

6043. MAR00318
   cis-erucic acid [extracellular] → cis-erucic acid [cytosol]
   Genes: SLC27A6 or FABP3 or SLC27A1 or CD36 or SLC27A3 or FABP2 or FABP1 or FABP7 or FABP5 or SLC27A4 or FABP6 or FABP4 or FABP12 or FABP9

6044. Absorption Or Uptake of 13-Docosenoic Acid into Cells (MAR04805_EXP_1)
   ATP [cytosol] + cis-erucic acid [extracellular] + CoA [cytosol] → AMP [cytosol] + PPi [cytosol] + 13-Docosenoyl Coenzyme A [cytosol]
   Genes: SLC27A5

6045. Transport of 13-Docosenoylcoa into Peroxisomes (MAR04803)
   ATP [cytosol] + H2O [cytosol] + 13-Docosenoyl Coenzyme A [cytosol] → ADP [cytosol] + H+ [cytosol] + Pi [cytosol] + 13-Docosenoyl Coenzyme A [peroxisome]
   Genes: ABCD1 and ABCD2

6046. Absorption Or Uptake of 13-Docosenoic Acid into Cells (MAR04805_EXP_2)
   ATP [cytosol] + cis-erucic acid [extracellular] + CoA [cytosol] → AMP [cytosol] + PPi [cytosol] + 13-Docosenoyl Coenzyme A [cytosol]
   Genes: SLC27A6

6047. Absorption Or Uptake of 13-Docosenoic Acid into Cells (MAR04805_EXP_3)
   ATP [cytosol] + cis-erucic acid [extracellular] + CoA [cytosol] → AMP [cytosol] + PPi [cytosol] + 13-Docosenoyl Coenzyme A [cytosol]
   Genes: SLC27A1

6048. Absorption Or Uptake of 13-Docosenoic Acid into Cells (MAR04805_EXP_4)
   ATP [cytosol] + cis-erucic acid [extracellular] + CoA [cytosol] → AMP [cytosol] + PPi [cytosol] + 13-Docosenoyl Coenzyme A [cytosol]
   Genes: SLC27A2

6049. Absorption Or Uptake of 13-Docosenoic Acid into Cells (MAR04805_EXP_5)
   ATP [cytosol] + cis-erucic acid [extracellular] + CoA [cytosol] → AMP [cytosol] + PPi [cytosol] + 13-Docosenoyl Coenzyme A [cytosol]
   Genes: SLC27A3

6050. Absorption Or Uptake of 13-Docosenoic Acid into Cells (MAR04805_EXP_6)
   ATP [cytosol] + cis-erucic acid [extracellular] + CoA [cytosol] → AMP [cytosol] + PPi [cytosol] + 13-Docosenoyl Coenzyme A [cytosol]
   Genes: SLC27A4

6051. MAR09767
   cis-gondoic acid [lysosome] → cis-gondoic acid [cytosol]

6052. MAR00295
   ATP [cytosol] + cis-gondoic acid [cytosol] + H2O [cytosol] → ADP [cytosol] + cis-gondoic acid [extracellular] + H+ [cytosol] + Pi [cytosol]
   Genes: ABCA1

6053. MAR00292
   cis-gondoic acid [extracellular] → cis-gondoic acid [cytosol]
   Genes: SLC27A6 or FABP3 or SLC27A1 or CD36 or SLC27A3 or FABP2 or FABP1 or FABP7 or FABP5 or SLC27A4 or FABP6 or FABP4 or FABP12 or FABP9

6054. Transport of 11-Cis-Eicosenoate, Active (MAR11577_EXP_1)
   ATP [cytosol] + cis-gondoic acid [extracellular] + H2O [cytosol] → ADP [cytosol] + cis-gondoic acid [cytosol] + H+ [cytosol] + Pi [cytosol]
   Genes: SLC27A5

6055. Transport of 11-Cis-Eicosenoate, Active (MAR11577_EXP_2)
   ATP [cytosol] + cis-gondoic acid [extracellular] + H2O [cytosol] → ADP [cytosol] + cis-gondoic acid [cytosol] + H+ [cytosol] + Pi [cytosol]
   Genes: SLC27A6

6056. Transport of 11-Cis-Eicosenoate, Active (MAR11577_EXP_3)
   ATP [cytosol] + cis-gondoic acid [extracellular] + H2O [cytosol] → ADP [cytosol] + cis-gondoic acid [cytosol] + H+ [cytosol] + Pi [cytosol]
   Genes: SLC27A1

6057. Transport of 11-Cis-Eicosenoate, Active (MAR11577_EXP_4)
   ATP [cytosol] + cis-gondoic acid [extracellular] + H2O [cytosol] → ADP [cytosol] + cis-gondoic acid [cytosol] + H+ [cytosol] + Pi [cytosol]
   Genes: SLC27A2

6058. Transport of 11-Cis-Eicosenoate, Active (MAR11577_EXP_5)
   ATP [cytosol] + cis-gondoic acid [extracellular] + H2O [cytosol] → ADP [cytosol] + cis-gondoic acid [cytosol] + H+ [cytosol] + Pi [cytosol]
   Genes: SLC27A3

6059. Transport of 11-Cis-Eicosenoate, Active (MAR11577_EXP_6)
   ATP [cytosol] + cis-gondoic acid [extracellular] + H2O [cytosol] → ADP [cytosol] + cis-gondoic acid [cytosol] + H+ [cytosol] + Pi [cytosol]
   Genes: SLC27A4

6060. MAR09768
   cis-vaccenic acid [lysosome] → cis-vaccenic acid [cytosol]

6061. MAR00261
   ATP [cytosol] + cis-vaccenic acid [cytosol] + H2O [cytosol] → ADP [cytosol] + cis-vaccenic acid [extracellular] + H+ [cytosol] + Pi [cytosol]
   Genes: ABCA1

6062. MAR00258
   cis-vaccenic acid [extracellular] → cis-vaccenic acid [cytosol]
   Genes: SLC27A6 or FABP3 or SLC27A1 or CD36 or SLC27A3 or FABP2 or FABP1 or FABP7 or FABP5 or SLC27A4 or FABP6 or FABP4 or FABP12 or FABP9

6063. Uptake of Vaccenic Acid (MAR06604_EXP_1)
   ATP [cytosol] + cis-vaccenic acid [extracellular] + CoA [cytosol] → AMP [cytosol] + PPi [cytosol] + 11-Octadecenoyl Coenzyme A [cytosol]
   Genes: SLC27A5

6064. Uptake of Vaccenic Acid (MAR06604_EXP_2)
   ATP [cytosol] + cis-vaccenic acid [extracellular] + CoA [cytosol] → AMP [cytosol] + PPi [cytosol] + 11-Octadecenoyl Coenzyme A [cytosol]
   Genes: SLC27A6

6065. Uptake of Vaccenic Acid (MAR06604_EXP_3)
   ATP [cytosol] + cis-vaccenic acid [extracellular] + CoA [cytosol] → AMP [cytosol] + PPi [cytosol] + 11-Octadecenoyl Coenzyme A [cytosol]
   Genes: SLC27A1

6066. Uptake of Vaccenic Acid (MAR06604_EXP_4)
   ATP [cytosol] + cis-vaccenic acid [extracellular] + CoA [cytosol] → AMP [cytosol] + PPi [cytosol] + 11-Octadecenoyl Coenzyme A [cytosol]
   Genes: SLC27A2

6067. Uptake of Vaccenic Acid (MAR06604_EXP_5)
   ATP [cytosol] + cis-vaccenic acid [extracellular] + CoA [cytosol] → AMP [cytosol] + PPi [cytosol] + 11-Octadecenoyl Coenzyme A [cytosol]
   Genes: SLC27A3

6068. Uptake of Vaccenic Acid (MAR06604_EXP_6)
   ATP [cytosol] + cis-vaccenic acid [extracellular] + CoA [cytosol] → AMP [cytosol] + PPi [cytosol] + 11-Octadecenoyl Coenzyme A [cytosol]
   Genes: SLC27A4

6069. MAR09769
   DHA [lysosome] → DHA [cytosol]

6070. MAR00379
   ATP [cytosol] + DHA [cytosol] + H2O [cytosol] → ADP [cytosol] + DHA [extracellular] + H+ [cytosol] + Pi [cytosol]
   Genes: ABCA1

6071. MAR00376
   DHA [extracellular] → DHA [cytosol]
   Genes: SLC27A6 or FABP3 or SLC27A1 or CD36 or SLC27A3 or FABP2 or FABP1 or FABP7 or FABP5 or SLC27A4 or FABP6 or FABP4 or FABP12 or FABP9

6072. MAR08945_EXP_1, EC 6.2.1.-
   DHA [extracellular] + Na+ [extracellular] → DHA [cytosol] + Na+ [cytosol]
   Genes: SLC27A6

6073. MAR08945_EXP_2, EC 6.2.1.-
   DHA [extracellular] + Na+ [extracellular] → DHA [cytosol] + Na+ [cytosol]
   Genes: SLC27A1

6074. MAR08945_EXP_3, EC 6.2.1.-
   DHA [extracellular] + Na+ [extracellular] → DHA [cytosol] + Na+ [cytosol]
   Genes: SLC27A3

6075. MAR08945_EXP_4, EC 6.2.1.-
   DHA [extracellular] + Na+ [extracellular] → DHA [cytosol] + Na+ [cytosol]
   Genes: SLC27A4

6076. MAR09770
   dihomo-gamma-linolenate [lysosome] → dihomo-gamma-linolenate [cytosol]

6077. MAR09771
   DPA [lysosome] → DPA [cytosol]

6078. MAR00367
   ATP [cytosol] + DPA [cytosol] + H2O [cytosol] → ADP [cytosol] + DPA [extracellular] + H+ [cytosol] + Pi [cytosol]
   Genes: ABCA1

6079. MAR00364
   DPA [extracellular] → DPA [cytosol]
   Genes: SLC27A6 or FABP3 or SLC27A1 or CD36 or SLC27A3 or FABP2 or FABP1 or FABP7 or FABP5 or SLC27A4 or FABP6 or FABP4 or FABP12 or FABP9

6080. MAR09772
   eicosanoate [lysosome] → eicosanoate [cytosol]

6081. MAR00287
   ATP [cytosol] + eicosanoate [cytosol] + H2O [cytosol] → ADP [cytosol] + eicosanoate [extracellular] + H+ [cytosol] + Pi [cytosol]
   Genes: ABCA1

6082. MAR00282
   eicosanoate [extracellular] → eicosanoate [cytosol]
   Genes: SLC27A6 or FABP3 or SLC27A1 or CD36 or SLC27A3 or FABP2 or FABP1 or FABP7 or FABP5 or SLC27A4 or FABP6 or FABP4 or FABP12 or FABP9

6083. Uptake of Arachidate (MAR07807)
   ATP [cytosol] + CoA [cytosol] + eicosanoate [extracellular] → AMP [cytosol] + eicosanoyl-CoA [cytosol] + PPi [cytosol]

6084. Fatty Acid Intracellular Transport (MAR00075)
   eicosanoyl-CoA [cytosol] ⇌ eicosanoyl-CoA [peroxisome]

6085. MAR08942_EXP_1, EC 6.2.1.-
   eicosanoate [extracellular] + Na+ [extracellular] → eicosanoate [cytosol] + Na+ [cytosol]
   Genes: SLC27A6

6086. MAR08942_EXP_2, EC 6.2.1.-
   eicosanoate [extracellular] + Na+ [extracellular] → eicosanoate [cytosol] + Na+ [cytosol]
   Genes: SLC27A1

6087. MAR08942_EXP_3, EC 6.2.1.-
   eicosanoate [extracellular] + Na+ [extracellular] → eicosanoate [cytosol] + Na+ [cytosol]
   Genes: SLC27A3

6088. MAR08942_EXP_4, EC 6.2.1.-
   eicosanoate [extracellular] + Na+ [extracellular] → eicosanoate [cytosol] + Na+ [cytosol]
   Genes: SLC27A4

6089. MAR09773
   elaidate [lysosome] → elaidate [cytosol]

6090. MAR00269
   ATP [cytosol] + elaidate [cytosol] + H2O [cytosol] → ADP [cytosol] + elaidate [extracellular] + H+ [cytosol] + Pi [cytosol]
   Genes: ABCA1

6091. MAR00266
   elaidate [extracellular] → elaidate [cytosol]
   Genes: SLC27A6 or FABP3 or SLC27A1 or CD36 or SLC27A3 or FABP2 or FABP1 or FABP7 or FABP5 or SLC27A4 or FABP6 or FABP4 or FABP12 or FABP9

6092. MAR09774
   EPA [lysosome] → EPA [cytosol]

6093. MAR00363
   ATP [cytosol] + EPA [cytosol] + H2O [cytosol] → ADP [cytosol] + EPA [extracellular] + H+ [cytosol] + Pi [cytosol]
   Genes: ABCA1

6094. MAR00360
   EPA [extracellular] → EPA [cytosol]
   Genes: SLC27A6 or FABP3 or SLC27A1 or CD36 or SLC27A3 or FABP2 or FABP1 or FABP7 or FABP5 or SLC27A4 or FABP6 or FABP4 or FABP12 or FABP9

6095. MAR02564
   EPA [cytosol] ⇌ EPA [nucleus]

6096. MAR02569
   EPA [cytosol] ⇌ EPA [endoplasmic reticulum]

6097. MAR02575
   EPA [cytosol] ⇌ EPA [peroxisome]

6098. MAR09775
   gamma-linolenate [lysosome] → gamma-linolenate [cytosol]

6099. MAR09776
   heneicosanoic acid [lysosome] → heneicosanoic acid [cytosol]

6100. MAR00311
   ATP [cytosol] + H2O [cytosol] + heneicosanoic acid [cytosol] → ADP [cytosol] + H+ [cytosol] + heneicosanoic acid [extracellular] + Pi [cytosol]
   Genes: ABCA1

6101. MAR00308
   heneicosanoic acid [extracellular] → heneicosanoic acid [cytosol]
   Genes: SLC27A6 or FABP3 or SLC27A1 or CD36 or SLC27A3 or FABP2 or FABP1 or FABP7 or FABP5 or SLC27A4 or FABP6 or FABP4 or FABP12 or FABP9

6102. MAR09777
   lauric acid [lysosome] → lauric acid [cytosol]

6103. MAR00190_EXP_1
   ATP [cytosol] + H2O [cytosol] + lauric acid [cytosol] → ADP [cytosol] + H+ [cytosol] + lauric acid [extracellular] + Pi [cytosol]
   Genes: CA12

6104. MAR00187
   lauric acid [extracellular] → lauric acid [cytosol]
   Genes: SLC27A6 or FABP3 or SLC27A1 or CD36 or SLC27A3 or FABP2 or FABP1 or FABP7 or FABP5 or SLC27A4 or FABP6 or FABP4 or FABP12 or FABP9

6105. MAR00190_EXP_10
   ATP [cytosol] + H2O [cytosol] + lauric acid [cytosol] → ADP [cytosol] + H+ [cytosol] + lauric acid [extracellular] + Pi [cytosol]
   Genes: AP1G1

6106. MAR00190_EXP_11
   ATP [cytosol] + H2O [cytosol] + lauric acid [cytosol] → ADP [cytosol] + H+ [cytosol] + lauric acid [extracellular] + Pi [cytosol]
   Genes: CA4

6107. MAR00190_EXP_12
   ATP [cytosol] + H2O [cytosol] + lauric acid [cytosol] → ADP [cytosol] + H+ [cytosol] + lauric acid [extracellular] + Pi [cytosol]
   Genes: CA7

6108. MAR00190_EXP_13
   ATP [cytosol] + H2O [cytosol] + lauric acid [cytosol] → ADP [cytosol] + H+ [cytosol] + lauric acid [extracellular] + Pi [cytosol]
   Genes: CA5B

6109. MAR00190_EXP_14
   ATP [cytosol] + H2O [cytosol] + lauric acid [cytosol] → ADP [cytosol] + H+ [cytosol] + lauric acid [extracellular] + Pi [cytosol]
   Genes: CA5A

6110. MAR00190_EXP_15
   ATP [cytosol] + H2O [cytosol] + lauric acid [cytosol] → ADP [cytosol] + H+ [cytosol] + lauric acid [extracellular] + Pi [cytosol]
   Genes: CA13

6111. MAR00190_EXP_2
   ATP [cytosol] + H2O [cytosol] + lauric acid [cytosol] → ADP [cytosol] + H+ [cytosol] + lauric acid [extracellular] + Pi [cytosol]
   Genes: CA2

6112. MAR00190_EXP_3
   ATP [cytosol] + H2O [cytosol] + lauric acid [cytosol] → ADP [cytosol] + H+ [cytosol] + lauric acid [extracellular] + Pi [cytosol]
   Genes: CA9

6113. MAR00190_EXP_4
   ATP [cytosol] + H2O [cytosol] + lauric acid [cytosol] → ADP [cytosol] + H+ [cytosol] + lauric acid [extracellular] + Pi [cytosol]
   Genes: CA14

6114. MAR00190_EXP_5
   ATP [cytosol] + H2O [cytosol] + lauric acid [cytosol] → ADP [cytosol] + H+ [cytosol] + lauric acid [extracellular] + Pi [cytosol]
   Genes: CA6

6115. MAR00190_EXP_6
   ATP [cytosol] + H2O [cytosol] + lauric acid [cytosol] → ADP [cytosol] + H+ [cytosol] + lauric acid [extracellular] + Pi [cytosol]
   Genes: CA1

6116. MAR00190_EXP_7
   ATP [cytosol] + H2O [cytosol] + lauric acid [cytosol] → ADP [cytosol] + H+ [cytosol] + lauric acid [extracellular] + Pi [cytosol]
   Genes: NAE1

6117. MAR00190_EXP_8
   ATP [cytosol] + H2O [cytosol] + lauric acid [cytosol] → ADP [cytosol] + H+ [cytosol] + lauric acid [extracellular] + Pi [cytosol]
   Genes: CA3

6118. MAR00190_EXP_9
   ATP [cytosol] + H2O [cytosol] + lauric acid [cytosol] → ADP [cytosol] + H+ [cytosol] + lauric acid [extracellular] + Pi [cytosol]
   Genes: ABCA1

6119. MAR09778
   lignocerate [lysosome] → lignocerate [cytosol]

6120. MAR00335
   ATP [cytosol] + H2O [cytosol] + lignocerate [cytosol] → ADP [cytosol] + H+ [cytosol] + lignocerate [extracellular] + Pi [cytosol]
   Genes: ABCA1

6121. MAR00330
   lignocerate [extracellular] → lignocerate [cytosol]
   Genes: SLC27A6 or FABP3 or SLC27A1 or CD36 or SLC27A3 or FABP2 or FABP1 or FABP7 or FABP5 or SLC27A4 or FABP6 or FABP4 or FABP12 or FABP9

6122. MAR08946_EXP_1, EC 6.2.1.-
   lignocerate [extracellular] + Na+ [extracellular] → lignocerate [cytosol] + Na+ [cytosol]
   Genes: SLC27A6

6123. MAR08946_EXP_2, EC 6.2.1.-
   lignocerate [extracellular] + Na+ [extracellular] → lignocerate [cytosol] + Na+ [cytosol]
   Genes: SLC27A1

6124. MAR08946_EXP_3, EC 6.2.1.-
   lignocerate [extracellular] + Na+ [extracellular] → lignocerate [cytosol] + Na+ [cytosol]
   Genes: SLC27A3

6125. MAR08946_EXP_4, EC 6.2.1.-
   lignocerate [extracellular] + Na+ [extracellular] → lignocerate [cytosol] + Na+ [cytosol]
   Genes: SLC27A4

6126. Lignocerate Transport by FATP (MAR09894_EXP_1)
   ATP [cytosol] + CoA [cytosol] + lignocerate [extracellular] → AMP [cytosol] + PPi [cytosol] + tetracosanoyl-CoA [cytosol]
   Genes: SLC27A1

6127. MAR03019
   tetracosanoyl-CoA [cytosol] ⇌ tetracosanoyl-CoA [peroxisome]
   Genes: ABCD1

6128. Transport of Lignocericyl Coenzyme A from Cytosol to Peroxisome. (MAR06596)
   ATP [cytosol] + H2O [cytosol] + tetracosanoyl-CoA [cytosol] → ADP [cytosol] + H+ [cytosol] + Pi [cytosol] + tetracosanoyl-CoA [peroxisome]
   Genes: ABCD1 and ABCD2

6129. Lignocerate Transport by FATP (MAR09894_EXP_2)
   ATP [cytosol] + CoA [cytosol] + lignocerate [extracellular] → AMP [cytosol] + PPi [cytosol] + tetracosanoyl-CoA [cytosol]
   Genes: SLC27A2

6130. MAR09779
   linoleate [lysosome] → linoleate [cytosol]

6131. MAR00399
   ATP [cytosol] + H2O [cytosol] + linoleate [cytosol] → ADP [cytosol] + H+ [cytosol] + linoleate [extracellular] + Pi [cytosol]
   Genes: ABCA1

6132. MAR00396
   linoleate [extracellular] → linoleate [cytosol]
   Genes: SLC27A6 or FABP3 or SLC27A1 or CD36 or SLC27A3 or FABP2 or FABP1 or FABP7 or FABP5 or SLC27A4 or FABP6 or FABP4 or FABP12 or FABP9

6133. Uptake of Linoleic Acid (MAR07152)
   ATP [cytosol] + CoA [cytosol] + linoleate [extracellular] → AMP [cytosol] + linoleoyl-CoA [cytosol] + PPi [cytosol]
   Genes: SLC27A4

6134. Transport Reaction (MAR02331), EC 2.3.1.15
   linoleoyl-CoA [cytosol] ⇌ linoleoyl-CoA [endoplasmic reticulum]

6135. MAR03013_EXP_1
   ATP [cytosol] + H2O [cytosol] + linoleoyl-CoA [cytosol] → ADP [cytosol] + H+ [cytosol] + linoleoyl-CoA [peroxisome] + Pi [cytosol]
   Genes: IDH3G

6136. MAR03013_EXP_2
   ATP [cytosol] + H2O [cytosol] + linoleoyl-CoA [cytosol] → ADP [cytosol] + H+ [cytosol] + linoleoyl-CoA [peroxisome] + Pi [cytosol]
   Genes: PDZD4

6137. MAR03013_EXP_3
   ATP [cytosol] + H2O [cytosol] + linoleoyl-CoA [cytosol] → ADP [cytosol] + H+ [cytosol] + linoleoyl-CoA [peroxisome] + Pi [cytosol]
   Genes: ABCD1

6138. MAR03013_EXP_4
   ATP [cytosol] + H2O [cytosol] + linoleoyl-CoA [cytosol] → ADP [cytosol] + H+ [cytosol] + linoleoyl-CoA [peroxisome] + Pi [cytosol]
   Genes: SLC6A8

6139. MAR03013_EXP_5
   ATP [cytosol] + H2O [cytosol] + linoleoyl-CoA [cytosol] → ADP [cytosol] + H+ [cytosol] + linoleoyl-CoA [peroxisome] + Pi [cytosol]
   Genes: PNCK

6140. MAR03013_EXP_6
   ATP [cytosol] + H2O [cytosol] + linoleoyl-CoA [cytosol] → ADP [cytosol] + H+ [cytosol] + linoleoyl-CoA [peroxisome] + Pi [cytosol]
   Genes: SRPK3

6141. MAR03013_EXP_7
   ATP [cytosol] + H2O [cytosol] + linoleoyl-CoA [cytosol] → ADP [cytosol] + H+ [cytosol] + linoleoyl-CoA [peroxisome] + Pi [cytosol]
   Genes: BCAP31

6142. MAR09780
   linolenate [lysosome] → linolenate [cytosol]

6143. MAR00351
   ATP [cytosol] + H2O [cytosol] + linolenate [cytosol] → ADP [cytosol] + H+ [cytosol] + linolenate [extracellular] + Pi [cytosol]
   Genes: ABCA1

6144. MAR00348
   linolenate [extracellular] → linolenate [cytosol]
   Genes: SLC27A6 or FABP3 or SLC27A1 or CD36 or SLC27A3 or FABP2 or FABP1 or FABP7 or FABP5 or SLC27A4 or FABP6 or FABP4 or FABP12 or FABP9

6145. MAR09781
   margaric acid [lysosome] → margaric acid [cytosol]

6146. MAR00239
   ATP [cytosol] + H2O [cytosol] + margaric acid [cytosol] → ADP [cytosol] + H+ [cytosol] + margaric acid [extracellular] + Pi [cytosol]
   Genes: ABCA1

6147. MAR00236
   margaric acid [extracellular] → margaric acid [cytosol]
   Genes: SLC27A6 or FABP3 or SLC27A1 or CD36 or SLC27A3 or FABP2 or FABP1 or FABP7 or FABP5 or SLC27A4 or FABP6 or FABP4 or FABP12 or FABP9

6148. MAR09782
   mead acid [lysosome] → mead acid [cytosol]

6149. MAR00307
   ATP [cytosol] + H2O [cytosol] + mead acid [cytosol] → ADP [cytosol] + H+ [cytosol] + mead acid [extracellular] + Pi [cytosol]
   Genes: ABCA1

6150. MAR00304
   mead acid [extracellular] → mead acid [cytosol]
   Genes: SLC27A6 or FABP3 or SLC27A1 or CD36 or SLC27A3 or FABP2 or FABP1 or FABP7 or FABP5 or SLC27A4 or FABP6 or FABP4 or FABP12 or FABP9

6151. MAR09783
   myristic acid [lysosome] → myristic acid [cytosol]

6152. MAR00198
   ATP [cytosol] + H2O [cytosol] + myristic acid [cytosol] → ADP [cytosol] + H+ [cytosol] + myristic acid [extracellular] + Pi [cytosol]
   Genes: ABCA1

6153. MAR00195
   myristic acid [extracellular] → myristic acid [cytosol]
   Genes: SLC27A6 or FABP3 or SLC27A1 or CD36 or SLC27A3 or FABP2 or FABP1 or FABP7 or FABP5 or SLC27A4 or FABP6 or FABP4 or FABP12 or FABP9

6154. Uptake of Hexadecanoate (MAR08996)
   ATP [cytosol] + CoA [cytosol] + myristic acid [extracellular] → AMP [cytosol] + myristoyl-CoA [cytosol] + PPi [cytosol]

6155. MAR09784
   nervonic acid [lysosome] → nervonic acid [cytosol]

6156. MAR00339
   ATP [cytosol] + H2O [cytosol] + nervonic acid [cytosol] → ADP [cytosol] + H+ [cytosol] + nervonic acid [extracellular] + Pi [cytosol]
   Genes: ABCA1

6157. MAR00336
   nervonic acid [extracellular] → nervonic acid [cytosol]
   Genes: SLC27A6 or FABP3 or SLC27A1 or CD36 or SLC27A3 or FABP2 or FABP1 or FABP7 or FABP5 or SLC27A4 or FABP6 or FABP4 or FABP12 or FABP9

6158. MAR08947_EXP_1, EC 6.2.1.-
   Na+ [extracellular] + nervonic acid [extracellular] → Na+ [cytosol] + nervonic acid [cytosol]
   Genes: SLC27A6

6159. MAR08947_EXP_2, EC 6.2.1.-
   Na+ [extracellular] + nervonic acid [extracellular] → Na+ [cytosol] + nervonic acid [cytosol]
   Genes: SLC27A1

6160. MAR08947_EXP_3, EC 6.2.1.-
   Na+ [extracellular] + nervonic acid [extracellular] → Na+ [cytosol] + nervonic acid [cytosol]
   Genes: SLC27A3

6161. MAR08947_EXP_4, EC 6.2.1.-
   Na+ [extracellular] + nervonic acid [extracellular] → Na+ [cytosol] + nervonic acid [cytosol]
   Genes: SLC27A4

6162. Transport of 15-Tetracosenoate, Diffusion (MAR11581_EXP_1)
   ATP [cytosol] + H2O [cytosol] + nervonic acid [extracellular] → ADP [cytosol] + H+ [cytosol] + nervonic acid [cytosol] + Pi [cytosol]
   Genes: SLC27A5

6163. Transport of 15-Tetracosenoate, Diffusion (MAR11581_EXP_2)
   ATP [cytosol] + H2O [cytosol] + nervonic acid [extracellular] → ADP [cytosol] + H+ [cytosol] + nervonic acid [cytosol] + Pi [cytosol]
   Genes: SLC27A6

6164. Transport of 15-Tetracosenoate, Diffusion (MAR11581_EXP_3)
   ATP [cytosol] + H2O [cytosol] + nervonic acid [extracellular] → ADP [cytosol] + H+ [cytosol] + nervonic acid [cytosol] + Pi [cytosol]
   Genes: SLC27A1

6165. Transport of 15-Tetracosenoate, Diffusion (MAR11581_EXP_4)
   ATP [cytosol] + H2O [cytosol] + nervonic acid [extracellular] → ADP [cytosol] + H+ [cytosol] + nervonic acid [cytosol] + Pi [cytosol]
   Genes: SLC27A2

6166. Transport of 15-Tetracosenoate, Diffusion (MAR11581_EXP_5)
   ATP [cytosol] + H2O [cytosol] + nervonic acid [extracellular] → ADP [cytosol] + H+ [cytosol] + nervonic acid [cytosol] + Pi [cytosol]
   Genes: SLC27A3

6167. Transport of 15-Tetracosenoate, Diffusion (MAR11581_EXP_6)
   ATP [cytosol] + H2O [cytosol] + nervonic acid [extracellular] → ADP [cytosol] + H+ [cytosol] + nervonic acid [cytosol] + Pi [cytosol]
   Genes: SLC27A4

6168. MAR09785
   nonadecylic acid [lysosome] → nonadecylic acid [cytosol]

6169. MAR00281
   ATP [cytosol] + H2O [cytosol] + nonadecylic acid [cytosol] → ADP [cytosol] + H+ [cytosol] + nonadecylic acid [extracellular] + Pi [cytosol]
   Genes: ABCA1

6170. MAR00278
   nonadecylic acid [extracellular] → nonadecylic acid [cytosol]
   Genes: SLC27A6 or FABP3 or SLC27A1 or CD36 or SLC27A3 or FABP2 or FABP1 or FABP7 or FABP5 or SLC27A4 or FABP6 or FABP4 or FABP12 or FABP9

6171. MAR09786
   oleate [lysosome] → oleate [cytosol]

6172. MAR00265
   ATP [cytosol] + H2O [cytosol] + oleate [cytosol] → ADP [cytosol] + H+ [cytosol] + oleate [extracellular] + Pi [cytosol]
   Genes: ABCA1

6173. MAR00262
   oleate [extracellular] → oleate [cytosol]
   Genes: SLC27A6 or FABP3 or SLC27A1 or CD36 or SLC27A3 or FABP2 or FABP1 or FABP7 or FABP5 or SLC27A4 or FABP6 or FABP4 or FABP12 or FABP9

6174. Uptake of Octadecenoate (MAR07156)
   ATP [cytosol] + CoA [cytosol] + oleate [extracellular] → AMP [cytosol] + oleoyl-CoA [cytosol] + PPi [cytosol]
   Genes: SLC27A4

6175. Fatty Acid Intracellular Transport (MAR01562)
   oleoyl-CoA [cytosol] ⇌ oleoyl-CoA [peroxisome]

6176. Postulated Transport Reaction (MAR02377), EC 2.3.1.86
   oleoyl-CoA [cytosol] ⇌ oleoyl-CoA [mitochondria]

6177. MAR08940_EXP_1, EC 6.2.1.-
   Na+ [extracellular] + oleate [extracellular] → Na+ [cytosol] + oleate [cytosol]
   Genes: SLC27A6

6178. MAR08940_EXP_2, EC 6.2.1.-
   Na+ [extracellular] + oleate [extracellular] → Na+ [cytosol] + oleate [cytosol]
   Genes: SLC27A1

6179. MAR08940_EXP_3, EC 6.2.1.-
   Na+ [extracellular] + oleate [extracellular] → Na+ [cytosol] + oleate [cytosol]
   Genes: SLC27A3

6180. MAR08940_EXP_4, EC 6.2.1.-
   Na+ [extracellular] + oleate [extracellular] → Na+ [cytosol] + oleate [cytosol]
   Genes: SLC27A4

6181. MAR09787
   omega-3-arachidonic acid [lysosome] → omega-3-arachidonic acid [cytosol]

6182. MAR00359
   ATP [cytosol] + H2O [cytosol] + omega-3-arachidonic acid [cytosol] → ADP [cytosol] + H+ [cytosol] + omega-3-arachidonic acid [extracellular] + Pi [cytosol]
   Genes: ABCA1

6183. MAR00356
   omega-3-arachidonic acid [extracellular] → omega-3-arachidonic acid [cytosol]
   Genes: SLC27A6 or FABP3 or SLC27A1 or CD36 or SLC27A3 or FABP2 or FABP1 or FABP7 or FABP5 or SLC27A4 or FABP6 or FABP4 or FABP12 or FABP9

6184. MAR09788
   palmitate [lysosome] → palmitate [cytosol]

6185. MAR09789
   palmitolate [lysosome] → palmitolate [cytosol]

6186. MAR09790
   pentadecylic acid [lysosome] → pentadecylic acid [cytosol]

6187. MAR00215
   ATP [cytosol] + H2O [cytosol] + pentadecylic acid [cytosol] → ADP [cytosol] + H+ [cytosol] + pentadecylic acid [extracellular] + Pi [cytosol]
   Genes: ABCA1

6188. MAR00212
   pentadecylic acid [extracellular] → pentadecylic acid [cytosol]
   Genes: SLC27A6 or FABP3 or SLC27A1 or CD36 or SLC27A3 or FABP2 or FABP1 or FABP7 or FABP5 or SLC27A4 or FABP6 or FABP4 or FABP12 or FABP9

6189. MAR09791
   physeteric acid [lysosome] → physeteric acid [cytosol]

6190. MAR00211
   ATP [cytosol] + H2O [cytosol] + physeteric acid [cytosol] → ADP [cytosol] + H+ [cytosol] + physeteric acid [extracellular] + Pi [cytosol]
   Genes: ABCA1

6191. MAR00208
   physeteric acid [extracellular] → physeteric acid [cytosol]
   Genes: SLC27A6 or FABP3 or SLC27A1 or CD36 or SLC27A3 or FABP2 or FABP1 or FABP7 or FABP5 or SLC27A4 or FABP6 or FABP4 or FABP12 or FABP9

6192. MAR09792
   stearate [lysosome] → stearate [cytosol]

6193. MAR00253
   ATP [cytosol] + H2O [cytosol] + stearate [cytosol] → ADP [cytosol] + H+ [cytosol] + Pi [cytosol] + stearate [extracellular]
   Genes: ABCA1

6194. MAR00248
   stearate [extracellular] → stearate [cytosol]
   Genes: SLC27A6 or FABP3 or SLC27A1 or CD36 or SLC27A3 or FABP2 or FABP1 or FABP7 or FABP5 or SLC27A4 or FABP6 or FABP4 or FABP12 or FABP9

6195. MAR08941_EXP_1, EC 6.2.1.-
   Na+ [extracellular] + stearate [extracellular] → Na+ [cytosol] + stearate [cytosol]
   Genes: SLC27A6

6196. MAR08941_EXP_2, EC 6.2.1.-
   Na+ [extracellular] + stearate [extracellular] → Na+ [cytosol] + stearate [cytosol]
   Genes: SLC27A1

6197. MAR08941_EXP_3, EC 6.2.1.-
   Na+ [extracellular] + stearate [extracellular] → Na+ [cytosol] + stearate [cytosol]
   Genes: SLC27A3

6198. MAR08941_EXP_4, EC 6.2.1.-
   Na+ [extracellular] + stearate [extracellular] → Na+ [cytosol] + stearate [cytosol]
   Genes: SLC27A4

6199. Uptake of Octadecanoate (N-C18:0) (MAR08983)
   ATP [cytosol] + CoA [cytosol] + stearate [extracellular] → AMP [cytosol] + PPi [cytosol] + stearoyl-CoA [cytosol]

6200. Fatty Acid Intracellular Transport (MAR01719), EC 2.4.99.7
   stearoyl-CoA [cytosol] ⇌ stearoyl-CoA [peroxisome]

6201. Transport of Stearoyl Coenzyme A from Cytosol to Peroxisomes (MAR06812)
   ATP [cytosol] + H2O [cytosol] + stearoyl-CoA [cytosol] → ADP [cytosol] + H+ [cytosol] + Pi [cytosol] + stearoyl-CoA [peroxisome]
   Genes: ABCD1

6202. MAR09793
   stearidonic acid [lysosome] → stearidonic acid [cytosol]
   Genes: SLC27A5

6203. MAR00355
   ATP [cytosol] + H2O [cytosol] + stearidonic acid [cytosol] → ADP [cytosol] + H+ [cytosol] + Pi [cytosol] + stearidonic acid [extracellular]
   Genes: ABCA1

6204. MAR00352
   stearidonic acid [extracellular] → stearidonic acid [cytosol]
   Genes: SLC27A6 or FABP3 or SLC27A1 or CD36 or SLC27A3 or FABP2 or FABP1 or FABP7 or FABP5 or SLC27A4 or FABP6 or FABP4 or FABP12 or FABP9

6205. MAR09794
   tricosanoic acid [lysosome] → tricosanoic acid [cytosol]

6206. MAR00329
   ATP [cytosol] + H2O [cytosol] + tricosanoic acid [cytosol] → ADP [cytosol] + H+ [cytosol] + Pi [cytosol] + tricosanoic acid [extracellular]
   Genes: ABCA1

6207. MAR00326
   tricosanoic acid [extracellular] → tricosanoic acid [cytosol]
   Genes: SLC27A6 or FABP3 or SLC27A1 or CD36 or SLC27A3 or FABP2 or FABP1 or FABP7 or FABP5 or SLC27A4 or FABP6 or FABP4 or FABP12 or FABP9

6208. MAR09795
   tridecylic acid [lysosome] → tridecylic acid [cytosol]

6209. MAR00194
   ATP [cytosol] + H2O [cytosol] + tridecylic acid [cytosol] → ADP [cytosol] + H+ [cytosol] + Pi [cytosol] + tridecylic acid [extracellular]
   Genes: ABCA1

6210. MAR00191
   tridecylic acid [extracellular] → tridecylic acid [cytosol]
   Genes: SLC27A6 or FABP3 or SLC27A1 or CD36 or SLC27A3 or FABP2 or FABP1 or FABP7 or FABP5 or SLC27A4 or FABP6 or FABP4 or FABP12 or FABP9

6211. MAR09796
   ximenic acid [lysosome] → ximenic acid [cytosol]

6212. MAR00347
   ATP [cytosol] + H2O [cytosol] + ximenic acid [cytosol] → ADP [cytosol] + H+ [cytosol] + Pi [cytosol] + ximenic acid [extracellular]
   Genes: ABCA1

6213. MAR00344
   ximenic acid [extracellular] → ximenic acid [cytosol]
   Genes: SLC27A6 or FABP3 or SLC27A1 or CD36 or SLC27A3 or FABP2 or FABP1 or FABP7 or FABP5 or SLC27A4 or FABP6 or FABP4 or FABP12 or FABP9

6214. Transport of 2-Phospho-D-Glycerate (MAR09820)
   2-phospho-D-glycerate [extracellular] ⇌ 2-phospho-D-glycerate [cytosol]

6215. Transport of Choline Phosphate (MAR09822)
   phosphocholine [extracellular] ⇌ phosphocholine [cytosol]

6216. MAR08243
   phosphocholine [cytosol] ⇌ phosphocholine [Golgi apparatus]

6217. MAR08244
   phosphocholine [cytosol] ⇌ phosphocholine [lysosome]

6218. Choline Phosphate Intracellular Transport (MAR12097)
   phosphocholine [cytosol] ⇌ phosphocholine [nucleus]

6219. Transport of Cystine (MAR09823)
   L-cystathionine [extracellular] ⇌ L-cystathionine [cytosol]

6220. MAR03921
   L-cystathionine [cytosol] ⇌ L-cystathionine [mitochondria]

6221. Transport of Dimethylglycine (MAR09826)
   dimethylglycine [extracellular] ⇌ dimethylglycine [cytosol]

6222. MAR08438
   dimethylglycine [cytosol] ⇌ dimethylglycine [mitochondria]

6223. Transport of Glycerophosphocholine (MAR09829)
   sn-glycerol-3-PC [extracellular] ⇌ sn-glycerol-3-PC [cytosol]

6224. Transport of D-Glucuronate (MAR09830)
   glucuronate [extracellular] ⇌ glucuronate [cytosol]

6225. MAR08886
   glucuronate [cytosol] → glucuronate [endoplasmic reticulum]

6226. MAR08887
   glucuronate [cytosol] + H+ [cytosol] → glucuronate [lysosome] + H+ [lysosome]
   Genes: SLC17A5

6227. (reversible) (MAR08887_REV)
   glucuronate [lysosome] + H+ [lysosome] → glucuronate [cytosol] + H+ [cytosol]
   Genes: SLC17A5

6228. Transport of Xanthine (MAR09833)
   xanthine [extracellular] ⇌ xanthine [cytosol]

6229. MAR04647
   xanthine [cytosol] ⇌ xanthine [peroxisome]

6230. Transport of XMP (MAR09834)
   xanthosine-5-phosphate [extracellular] ⇌ xanthosine-5-phosphate [cytosol]

6231. Transport of Xanthosine (MAR09835)
   xanthosine [extracellular] ⇌ xanthosine [cytosol]

6232. Transport of 3-Phospho-D-Glycerate (MAR09836)
   3-phospho-D-glycerate [extracellular] ⇌ 3-phospho-D-glycerate [cytosol]

6233. MAR04367
   3-phospho-D-glycerate [cytosol] ⇌ 3-phospho-D-glycerate [mitochondria]

6234. Transport of Glycerophosphoric Acid (MAR09839)
   sn-glycerol-3-phosphate [extracellular] ⇌ sn-glycerol-3-phosphate [cytosol]

6235. Glycerol-3-Phosphate Dehydrogenase (FAD), Mitochondrial (MAR01169), EC 1.1.5.3, 1.1.99.5
   FAD [mitochondria] + sn-glycerol-3-phosphate [cytosol] → DHAP [cytosol] + FADH2 [mitochondria]
   Genes: GPD2

6236. MAR05414
   sn-glycerol-3-phosphate [cytosol] ⇌ sn-glycerol-3-phosphate [peroxisome]

6237. MAR06389
   Pi [mitochondria] + sn-glycerol-3-phosphate [cytosol] → Pi [cytosol] + sn-glycerol-3-phosphate [mitochondria]
   Genes: SLC37A1

6238. MAR08891
   sn-glycerol-3-phosphate [cytosol] → sn-glycerol-3-phosphate [mitochondria]

6239. Transport of Nicotinate D-Ribonucleotide (MAR09840)
   nicotinate ribonucleotide [extracellular] ⇌ nicotinate ribonucleotide [cytosol]

6240. MAR04275
   nicotinate ribonucleotide [cytosol] ⇌ nicotinate ribonucleotide [nucleus]

6241. Transport of Orotidylic Acid (MAR09841)
   orotidine-5-phosphate [extracellular] ⇌ orotidine-5-phosphate [cytosol]

6242. Heme Transport by ABCg2 (MAR09899)
   ATP [cytosol] + H2O [cytosol] + heme [cytosol] → ADP [cytosol] + H+ [cytosol] + heme [extracellular] + Pi [cytosol]
   Genes: ABCG2

6243. Transport of L-Arginosuccinic Acid (MAR09911)
   argininosuccinate [cytosol] → argininosuccinate [extracellular]

6244. Transport of Azelaic Acid (C08261, Azelate), Extracellular (MAR09929)
   azelaic acid [cytosol] ⇌ azelaic acid [extracellular]

6245. Secretion of 3-Methyl-Thio-Propionate (MAR09955), EC 3.1.1.3
   3-Methyl-Thio-Propionate [cytosol] → 3-Methyl-Thio-Propionate [extracellular]

6246. Transport of 21-Hydroxypregnenolone, Active Transport (MAR09965), EC 3.1.1.4
   21-hydroxypregnenolone [cytosol] + ATP [cytosol] + H2O [cytosol] → 21-hydroxypregnenolone [extracellular] + ADP [cytosol] + H+ [cytosol] + Pi [cytosol]

6247. Transport of 21-Hydroxypregnenolone, Diffusion (MAR09966), EC 3.1.1.4
   21-hydroxypregnenolone [cytosol] ⇌ 21-hydroxypregnenolone [extracellular]